ecModel_batch (SysBioChalmers/EnzymeConstrained_humanModels): Exchange/demand reactions (part 1 of 4)
Organism: Homo sapiens
1162 reactions.

reaction | equation | compartment | EC | gene rule | PMID
HMR_9047 | H2O [extracellular] => H2O [boundary] | several | - | - | -
HMR_9048 | O2 [extracellular] => O2 [boundary] | several | - | - | -
HMR_9058 | CO2 [extracellular] => CO2 [boundary] | several | - | - | -
HMR_9072 | Pi [extracellular] => Pi [boundary] | several | - | - | -
HMR_9073 | NH3 [extracellular] => NH3 [boundary] | several | - | - | -
HMR_9077 | Na+ [extracellular] => Na+ [boundary] | several | - | - | -
HMR_9079 | H+ [extracellular] => H+ [boundary] | several | - | - | -
HMR_9081 | K+ [extracellular] => K+ [boundary] | several | - | - | -
HMR_9255 | ADP [extracellular] => ADP [boundary] | several | - | - | -
HMR_9262 | AMP [extracellular] => AMP [boundary] | several | - | - | -
HMR_9287 | CMP [extracellular] => CMP [boundary] | several | - | - | -
HMR_9340 | GDP [extracellular] => GDP [boundary] | several | - | - | -
HMR_9352 | GTP [extracellular] => GTP [boundary] | several | - | - | -
HMR_9354 | H2O2 [extracellular] => H2O2 [boundary] | several | - | - | -
HMR_9435 | UDP [extracellular] => UDP [boundary] | several | - | - | -
Exchange of ATP | ATP [extracellular] => ATP [boundary] | several | - | - | -
Exchange of Flavin Adenine Dinucleotide Oxidized | FAD [extracellular] => FAD [boundary] | several | - | - | -
Exchange of Coenzyme A | CoA [extracellular] => CoA [boundary] | several | - | - | -
Exchange of Ubiquinone | ubiquinone [extracellular] => ubiquinone [boundary] | several | - | - | -
Exchange of S-Adenosyl-L-Homocysteine | SAH [extracellular] => SAH [boundary] | several | - | - | -
Exchange of S-Adenosyl-L-Methionine | SAM [extracellular] => SAM [boundary] | several | - | - | -
Exchange of Ppi | PPi [extracellular] => PPi [boundary] | several | - | - | -
Exchange of Ammonia | NH4+ [extracellular] => NH4+ [boundary] | several | - | - | -
(reversible) | H2O [boundary] => H2O [extracellular] | several | - | - | -
(reversible) | O2 [boundary] => O2 [extracellular] | several | - | - | -
(reversible) | CO2 [boundary] => CO2 [extracellular] | several | - | - | -
(reversible) | Pi [boundary] => Pi [extracellular] | several | - | - | -
(reversible) | NH3 [boundary] => NH3 [extracellular] | several | - | - | -
(reversible) | Na+ [boundary] => Na+ [extracellular] | several | - | - | -
(reversible) | H+ [boundary] => H+ [extracellular] | several | - | - | -
(reversible) | K+ [boundary] => K+ [extracellular] | several | - | - | -
(reversible) | ADP [boundary] => ADP [extracellular] | several | - | - | -
(reversible) | AMP [boundary] => AMP [extracellular] | several | - | - | -
(reversible) | CMP [boundary] => CMP [extracellular] | several | - | - | -
(reversible) | GDP [boundary] => GDP [extracellular] | several | - | - | -
(reversible) | GTP [boundary] => GTP [extracellular] | several | - | - | -
(reversible) | H2O2 [boundary] => H2O2 [extracellular] | several | - | - | -
(reversible) | UDP [boundary] => UDP [extracellular] | several | - | - | -
Exchange of ATP  (reversible) | ATP [boundary] => ATP [extracellular] | several | - | - | -
Exchange of Flavin Adenine Dinucleotide Oxidized (reversible) | FAD [boundary] => FAD [extracellular] | several | - | - | -
Exchange of Coenzyme A (reversible) | CoA [boundary] => CoA [extracellular] | several | - | - | -
Exchange of Ubiquinone (reversible) | ubiquinone [boundary] => ubiquinone [extracellular] | several | - | - | -
Exchange of S-Adenosyl-L-Homocysteine (reversible) | SAH [boundary] => SAH [extracellular] | several | - | - | -
Exchange of S-Adenosyl-L-Methionine (reversible) | SAM [boundary] => SAM [extracellular] | several | - | - | -
Exchange of Ppi (reversible) | PPi [boundary] => PPi [extracellular] | several | - | - | -
Exchange of Ammonia  (reversible) | NH4+ [boundary] => NH4+ [extracellular] | several | - | - | -
HMR_7108 | benzo[a]pyrene [extracellular] => benzo[a]pyrene [boundary] | several | - | - | -
(reversible) | benzo[a]pyrene [boundary] => benzo[a]pyrene [extracellular] | several | - | - | -
HMR_7110 | naphthalene [extracellular] => naphthalene [boundary] | several | - | - | -
(reversible) | naphthalene [boundary] => naphthalene [extracellular] | several | - | - | -
HMR_7112 | aflatoxin B1 [extracellular] => aflatoxin B1 [boundary] | several | - | - | -
(reversible) | aflatoxin B1 [boundary] => aflatoxin B1 [extracellular] | several | - | - | -
HMR_7114 | trichloroethene [extracellular] => trichloroethene [boundary] | several | - | - | -
(reversible) | trichloroethene [boundary] => trichloroethene [extracellular] | several | - | - | -
HMR_7116 | bromobenzene [extracellular] => bromobenzene [boundary] | several | - | - | -
(reversible) | bromobenzene [boundary] => bromobenzene [extracellular] | several | - | - | -
HMR_7118 | 7,12-dimethylbenz[a]anthracene [extracellular] => 7,12-dimethylbenz[a]anthracene [boundary] | several | - | - | -
(reversible) | 7,12-dimethylbenz[a]anthracene [boundary] => 7,12-dimethylbenz[a]anthracene [extracellular] | several | - | - | -
HMR_7120 | 4-(n-nitrosomethylamino)-1-(3-pyridyl)-1-butanone [extracellular] => 4-(n-nitrosomethylamino)-1-(3-pyridyl)-1-butanone [boundary] | several | - | - | -
(reversible) | 4-(n-nitrosomethylamino)-1-(3-pyridyl)-1-butanone [boundary] => 4-(n-nitrosomethylamino)-1-(3-pyridyl)-1-butanone [extracellular] | several | - | - | -
HMR_7122 | 1-nitronaphthalene [extracellular] => 1-nitronaphthalene [boundary] | several | - | - | -
(reversible) | 1-nitronaphthalene [boundary] => 1-nitronaphthalene [extracellular] | several | - | - | -
HMR_7124 | 1,1-dichloroethylene [extracellular] => 1,1-dichloroethylene [boundary] | several | - | - | -
(reversible) | 1,1-dichloroethylene [boundary] => 1,1-dichloroethylene [extracellular] | several | - | - | -
HMR_7126 | 1,2-dibromoethane [extracellular] => 1,2-dibromoethane [boundary] | several | - | - | -
(reversible) | 1,2-dibromoethane [boundary] => 1,2-dibromoethane [extracellular] | several | - | - | -
HMR_9024 | chylomicron [extracellular] => chylomicron [boundary] | several | - | - | -
(reversible) | chylomicron [boundary] => chylomicron [extracellular] | several | - | - | -
HMR_9808 | propanoate [extracellular] => propanoate [boundary] | several | - | - | -
(reversible) | propanoate [boundary] => propanoate [extracellular] | several | - | - | -
HMR_9809 | butyrate [extracellular] => butyrate [boundary] | several | - | - | -
(reversible) | butyrate [boundary] => butyrate [extracellular] | several | - | - | -
HMR_9810 | valeric acid [extracellular] => valeric acid [boundary] | several | - | - | -
(reversible) | valeric acid [boundary] => valeric acid [extracellular] | several | - | - | -
HMR_9811 | hexanoic acid [extracellular] => hexanoic acid [boundary] | several | - | - | -
(reversible) | hexanoic acid [boundary] => hexanoic acid [extracellular] | several | - | - | -
HMR_9812 | heptylic acid [extracellular] => heptylic acid [boundary] | several | - | - | -
(reversible) | heptylic acid [boundary] => heptylic acid [extracellular] | several | - | - | -
HMR_9813 | octanoic acid [extracellular] => octanoic acid [boundary] | several | - | - | -
(reversible) | octanoic acid [boundary] => octanoic acid [extracellular] | several | - | - | -
HMR_9814 | nonanoic acid [extracellular] => nonanoic acid [boundary] | several | - | - | -
(reversible) | nonanoic acid [boundary] => nonanoic acid [extracellular] | several | - | - | -
HMR_9815 | decanoic acid [extracellular] => decanoic acid [boundary] | several | - | - | -
(reversible) | decanoic acid [boundary] => decanoic acid [extracellular] | several | - | - | -
HMR_9816 | undecylic acid [extracellular] => undecylic acid [boundary] | several | - | - | -
(reversible) | undecylic acid [boundary] => undecylic acid [extracellular] | several | - | - | -
HMR_9033 | NEFA blood pool in [extracellular] => NEFA blood pool in [boundary] | several | - | - | -
(reversible) | NEFA blood pool in [boundary] => NEFA blood pool in [extracellular] | several | - | - | -
HMR_9034 | glucose [extracellular] => glucose [boundary] | several | - | - | -
(reversible) | glucose [boundary] => glucose [extracellular] | several | - | - | -
HMR_9035 | linoleate [extracellular] => linoleate [boundary] | several | - | - | -
(reversible) | linoleate [boundary] => linoleate [extracellular] | several | - | - | -
HMR_9036 | linolenate [extracellular] => linolenate [boundary] | several | - | - | -
(reversible) | linolenate [boundary] => linolenate [extracellular] | several | - | - | -
HMR_9037 | phytanic acid [extracellular] => phytanic acid [boundary] | several | - | - | -
(reversible) | phytanic acid [boundary] => phytanic acid [extracellular] | several | - | - | -
HMR_9038 | histidine [extracellular] => histidine [boundary] | several | - | - | -
(reversible) | histidine [boundary] => histidine [extracellular] | several | - | - | -
HMR_9039 | isoleucine [extracellular] => isoleucine [boundary] | several | - | - | -
(reversible) | isoleucine [boundary] => isoleucine [extracellular] | several | - | - | -
HMR_9040 | leucine [extracellular] => leucine [boundary] | several | - | - | -
(reversible) | leucine [boundary] => leucine [extracellular] | several | - | - | -
HMR_9041 | lysine [extracellular] => lysine [boundary] | several | - | - | -
(reversible) | lysine [boundary] => lysine [extracellular] | several | - | - | -
HMR_9042 | methionine [extracellular] => methionine [boundary] | several | - | - | -
(reversible) | methionine [boundary] => methionine [extracellular] | several | - | - | -
HMR_9043 | phenylalanine [extracellular] => phenylalanine [boundary] | several | - | - | -
(reversible) | phenylalanine [boundary] => phenylalanine [extracellular] | several | - | - | -
HMR_9044 | threonine [extracellular] => threonine [boundary] | several | - | - | -
(reversible) | threonine [boundary] => threonine [extracellular] | several | - | - | -
HMR_9045 | tryptophan [extracellular] => tryptophan [boundary] | several | - | - | -
(reversible) | tryptophan [boundary] => tryptophan [extracellular] | several | - | - | -
HMR_9046 | valine [extracellular] => valine [boundary] | several | - | - | -
(reversible) | valine [boundary] => valine [extracellular] | several | - | - | -
HMR_9049 | VLDL [extracellular] => VLDL [boundary] | several | - | - | -
(reversible) | VLDL [boundary] => VLDL [extracellular] | several | - | - | -
HMR_9052 | chylomicron remnant [extracellular] => chylomicron remnant [boundary] | several | - | - | -
(reversible) | chylomicron remnant [boundary] => chylomicron remnant [extracellular] | several | - | - | -
HMR_9053 | VLDL remnant [extracellular] => VLDL remnant [boundary] | several | - | - | -
(reversible) | VLDL remnant [boundary] => VLDL remnant [extracellular] | several | - | - | -
HMR_9055 | LDL remnant [extracellular] => LDL remnant [boundary] | several | - | - | -
(reversible) | LDL remnant [boundary] => LDL remnant [extracellular] | several | - | - | -
HMR_9061 | alanine [extracellular] => alanine [boundary] | several | - | - | -
(reversible) | alanine [boundary] => alanine [extracellular] | several | - | - | -
HMR_9062 | asparagine [extracellular] => asparagine [boundary] | several | - | - | -
(reversible) | asparagine [boundary] => asparagine [extracellular] | several | - | - | -
HMR_9063 | glutamine [extracellular] => glutamine [boundary] | several | - | - | -
(reversible) | glutamine [boundary] => glutamine [extracellular] | several | - | - | -
HMR_9064 | tyrosine [extracellular] => tyrosine [boundary] | several | - | - | -
(reversible) | tyrosine [boundary] => tyrosine [extracellular] | several | - | - | -
HMR_9065 | cysteine [extracellular] => cysteine [boundary] | several | - | - | -
(reversible) | cysteine [boundary] => cysteine [extracellular] | several | - | - | -
HMR_9066 | arginine [extracellular] => arginine [boundary] | several | - | - | -
(reversible) | arginine [boundary] => arginine [extracellular] | several | - | - | -
HMR_9067 | glycine [extracellular] => glycine [boundary] | several | - | - | -
(reversible) | glycine [boundary] => glycine [extracellular] | several | - | - | -
HMR_9068 | proline [extracellular] => proline [boundary] | several | - | - | -
(reversible) | proline [boundary] => proline [extracellular] | several | - | - | -
HMR_9069 | serine [extracellular] => serine [boundary] | several | - | - | -
(reversible) | serine [boundary] => serine [extracellular] | several | - | - | -
HMR_9070 | aspartate [extracellular] => aspartate [boundary] | several | - | - | -
(reversible) | aspartate [boundary] => aspartate [extracellular] | several | - | - | -
HMR_9071 | glutamate [extracellular] => glutamate [boundary] | several | - | - | -
(reversible) | glutamate [boundary] => glutamate [extracellular] | several | - | - | -
HMR_9074 | sulfate [extracellular] => sulfate [boundary] | several | - | - | -
(reversible) | sulfate [boundary] => sulfate [extracellular] | several | - | - | -
HMR_9075 | urate [extracellular] => urate [boundary] | several | - | - | -
(reversible) | urate [boundary] => urate [extracellular] | several | - | - | -
HMR_9076 | Fe2+ [extracellular] => Fe2+ [boundary] | several | - | - | -
(reversible) | Fe2+ [boundary] => Fe2+ [extracellular] | several | - | - | -
HMR_9078 | HCO3- [extracellular] => HCO3- [boundary] | several | - | - | -
(reversible) | HCO3- [boundary] => HCO3- [extracellular] | several | - | - | -
HMR_9080 | zinc [extracellular] => zinc [boundary] | several | - | - | -
(reversible) | zinc [boundary] => zinc [extracellular] | several | - | - | -
HMR_9082 | Ca2+ [extracellular] => Ca2+ [boundary] | several | - | - | -
(reversible) | Ca2+ [boundary] => Ca2+ [extracellular] | several | - | - | -
HMR_9083 | choline [extracellular] => choline [boundary] | several | - | - | -
(reversible) | choline [boundary] => choline [extracellular] | several | - | - | -
HMR_9084 | ethanolamine [extracellular] => ethanolamine [boundary] | several | - | - | -
(reversible) | ethanolamine [boundary] => ethanolamine [extracellular] | several | - | - | -
HMR_9085 | glycerol [extracellular] => glycerol [boundary] | several | - | - | -
(reversible) | glycerol [boundary] => glycerol [extracellular] | several | - | - | -
HMR_9086 | acetate [extracellular] => acetate [boundary] | several | - | - | -
(reversible) | acetate [boundary] => acetate [extracellular] | several | - | - | -
HMR_9087 | ornithine [extracellular] => ornithine [boundary] | several | - | - | -
(reversible) | ornithine [boundary] => ornithine [extracellular] | several | - | - | -
HMR_9091 | 4-aminobutyrate [extracellular] => 4-aminobutyrate [boundary] | several | - | - | -
(reversible) | 4-aminobutyrate [boundary] => 4-aminobutyrate [extracellular] | several | - | - | -
HMR_9092 | dopamine [extracellular] => dopamine [boundary] | several | - | - | -
(reversible) | dopamine [boundary] => dopamine [extracellular] | several | - | - | -
HMR_9093 | noradrenaline [extracellular] => noradrenaline [boundary] | several | - | - | -
(reversible) | noradrenaline [boundary] => noradrenaline [extracellular] | several | - | - | -
HMR_9095 | adrenaline [extracellular] => adrenaline [boundary] | several | - | - | -
(reversible) | adrenaline [boundary] => adrenaline [extracellular] | several | - | - | -
HMR_9096 | Fe3+ [extracellular] => Fe3+ [boundary] | several | - | - | -
(reversible) | Fe3+ [boundary] => Fe3+ [extracellular] | several | - | - | -
HMR_9097 | D-aspartate [extracellular] => D-aspartate [boundary] | several | - | - | -
(reversible) | D-aspartate [boundary] => D-aspartate [extracellular] | several | - | - | -
HMR_9098 | D-alanine [extracellular] => D-alanine [boundary] | several | - | - | -
(reversible) | D-alanine [boundary] => D-alanine [extracellular] | several | - | - | -
HMR_9099 | ethanol [extracellular] => ethanol [boundary] | several | - | - | -
(reversible) | ethanol [boundary] => ethanol [extracellular] | several | - | - | -
HMR_9100 | 5-formyl-THF [extracellular] => 5-formyl-THF [boundary] | several | - | - | -
(reversible) | 5-formyl-THF [boundary] => 5-formyl-THF [extracellular] | several | - | - | -
HMR_9101 | PNP [extracellular] => PNP [boundary] | several | - | - | -
(reversible) | PNP [boundary] => PNP [extracellular] | several | - | - | -
HMR_9103 | H2S [extracellular] => H2S [boundary] | several | - | - | -
(reversible) | H2S [boundary] => H2S [extracellular] | several | - | - | -
HMR_9105 | thiamin-P [extracellular] => thiamin-P [boundary] | several | - | - | -
(reversible) | thiamin-P [boundary] => thiamin-P [extracellular] | several | - | - | -
HMR_9106 | thiamin-PPP [extracellular] => thiamin-PPP [boundary] | several | - | - | -
(reversible) | thiamin-PPP [boundary] => thiamin-PPP [extracellular] | several | - | - | -
HMR_9107 | heme [extracellular] => heme [boundary] | several | - | - | -
(reversible) | heme [boundary] => heme [extracellular] | several | - | - | -
HMR_9109 | biotin [extracellular] => biotin [boundary] | several | - | - | -
(reversible) | biotin [boundary] => biotin [extracellular] | several | - | - | -
HMR_9110 | biocytin [extracellular] => biocytin [boundary] | several | - | - | -
(reversible) | biocytin [boundary] => biocytin [extracellular] | several | - | - | -
HMR_9111 | heparan sulfate proteoglycan [extracellular] => heparan sulfate proteoglycan [boundary] | several | - | - | -
(reversible) | heparan sulfate proteoglycan [boundary] => heparan sulfate proteoglycan [extracellular] | several | - | - | -
HMR_9113 | keratan sulfate I [extracellular] => keratan sulfate I [boundary] | several | - | - | -
(reversible) | keratan sulfate I [boundary] => keratan sulfate I [extracellular] | several | - | - | -
HMR_9114 | keratan sulfate I, degradation product 1 [extracellular] => keratan sulfate I, degradation product 1 [boundary] | several | - | - | -
(reversible) | keratan sulfate I, degradation product 1 [boundary] => keratan sulfate I, degradation product 1 [extracellular] | several | - | - | -
HMR_9115 | keratan sulfate II (core 2-linked) [extracellular] => keratan sulfate II (core 2-linked) [boundary] | several | - | - | -
(reversible) | keratan sulfate II (core 2-linked) [boundary] => keratan sulfate II (core 2-linked) [extracellular] | several | - | - | -
HMR_9116 | keratan sulfate II (core 4-linked) [extracellular] => keratan sulfate II (core 4-linked) [boundary] | several | - | - | -
(reversible) | keratan sulfate II (core 4-linked) [boundary] => keratan sulfate II (core 4-linked) [extracellular] | several | - | - | -
HMR_9117 | chondroitin sulfate A (GalNAc4S-GlcA) proteoglycan [extracellular] => chondroitin sulfate A (GalNAc4S-GlcA) proteoglycan [boundary] | several | - | - | -
(reversible) | chondroitin sulfate A (GalNAc4S-GlcA) proteoglycan [boundary] => chondroitin sulfate A (GalNAc4S-GlcA) proteoglycan [extracellular] | several | - | - | -
HMR_9118 | chondroitin sulfate B - dermatan sulfate (IdoA2S-GalNAc4S) proteoglycan [extracellular] => chondroitin sulfate B - dermatan sulfate (IdoA2S-GalNAc4S) proteoglycan [boundary] | several | - | - | -
(reversible) | chondroitin sulfate B - dermatan sulfate (IdoA2S-GalNAc4S) proteoglycan [boundary] => chondroitin sulfate B - dermatan sulfate (IdoA2S-GalNAc4S) proteoglycan [extracellular] | several | - | - | -
HMR_9119 | chondroitin sulfate C (GalNAc6S-GlcA) proteoglycan [extracellular] => chondroitin sulfate C (GalNAc6S-GlcA) proteoglycan [boundary] | several | - | - | -
(reversible) | chondroitin sulfate C (GalNAc6S-GlcA) proteoglycan [boundary] => chondroitin sulfate C (GalNAc6S-GlcA) proteoglycan [extracellular] | several | - | - | -
HMR_9120 | chondroitin sulfate D (GlcNAc6S-GlcA2S) proteoglycan [extracellular] => chondroitin sulfate D (GlcNAc6S-GlcA2S) proteoglycan [boundary] | several | - | - | -
(reversible) | chondroitin sulfate D (GlcNAc6S-GlcA2S) proteoglycan [boundary] => chondroitin sulfate D (GlcNAc6S-GlcA2S) proteoglycan [extracellular] | several | - | - | -
HMR_9121 | chondroitin sulfate E (GalNAc4,6diS-GlcA) proteoglycan [extracellular] => chondroitin sulfate E (GalNAc4,6diS-GlcA) proteoglycan [boundary] | several | - | - | -
(reversible) | chondroitin sulfate E (GalNAc4,6diS-GlcA) proteoglycan [boundary] => chondroitin sulfate E (GalNAc4,6diS-GlcA) proteoglycan [extracellular] | several | - | - | -
HMR_9122 | hyaluronate [extracellular] => hyaluronate [boundary] | several | - | - | -
(reversible) | hyaluronate [boundary] => hyaluronate [extracellular] | several | - | - | -
HMR_9123 | hyaluronan biosynthesis, precursor 1 [extracellular] => hyaluronan biosynthesis, precursor 1 [boundary] | several | - | - | -
(reversible) | hyaluronan biosynthesis, precursor 1 [boundary] => hyaluronan biosynthesis, precursor 1 [extracellular] | several | - | - | -
HMR_9124 | de-Fuc form of PA6 [extracellular] => de-Fuc form of PA6 [boundary] | several | - | - | -
(reversible) | de-Fuc form of PA6 [boundary] => de-Fuc form of PA6 [extracellular] | several | - | - | -
HMR_9125 | PA6 [extracellular] => PA6 [boundary] | several | - | - | -
(reversible) | PA6 [boundary] => PA6 [extracellular] | several | - | - | -
HMR_9126 | n2m2nmasn [extracellular] => n2m2nmasn [boundary] | several | - | - | -
(reversible) | n2m2nmasn [boundary] => n2m2nmasn [extracellular] | several | - | - | -
HMR_9129 | estradiol-17beta 3-glucuronide [extracellular] => estradiol-17beta 3-glucuronide [boundary] | several | - | - | -
(reversible) | estradiol-17beta 3-glucuronide [boundary] => estradiol-17beta 3-glucuronide [extracellular] | several | - | - | -
HMR_9132 | acetoacetate [extracellular] => acetoacetate [boundary] | several | - | - | -
(reversible) | acetoacetate [boundary] => acetoacetate [extracellular] | several | - | - | -
HMR_9133 | pyruvate [extracellular] => pyruvate [boundary] | several | - | - | -
(reversible) | pyruvate [boundary] => pyruvate [extracellular] | several | - | - | -
HMR_9134 | (R)-3-hydroxybutanoate [extracellular] => (R)-3-hydroxybutanoate [boundary] | several | - | - | -
(reversible) | (R)-3-hydroxybutanoate [boundary] => (R)-3-hydroxybutanoate [extracellular] | several | - | - | -
HMR_9135 | L-lactate [extracellular] => L-lactate [boundary] | several | - | - | -
(reversible) | L-lactate [boundary] => L-lactate [extracellular] | several | - | - | -
HMR_9136 | D-lactate [extracellular] => D-lactate [boundary] | several | - | - | -
(reversible) | D-lactate [boundary] => D-lactate [extracellular] | several | - | - | -
HMR_9137 | mannose [extracellular] => mannose [boundary] | several | - | - | -
(reversible) | mannose [boundary] => mannose [extracellular] | several | - | - | -
HMR_9139 | fructose [extracellular] => fructose [boundary] | several | - | - | -
(reversible) | fructose [boundary] => fructose [extracellular] | several | - | - | -
HMR_9140 | galactose [extracellular] => galactose [boundary] | several | - | - | -
(reversible) | galactose [boundary] => galactose [extracellular] | several | - | - | -
HMR_9143 | riboflavin [extracellular] => riboflavin [boundary] | several | - | - | -
(reversible) | riboflavin [boundary] => riboflavin [extracellular] | several | - | - | -
HMR_9144 | pyridoxine [extracellular] => pyridoxine [boundary] | several | - | - | -
(reversible) | pyridoxine [boundary] => pyridoxine [extracellular] | several | - | - | -
HMR_9145 | pantothenate [extracellular] => pantothenate [boundary] | several | - | - | -
(reversible) | pantothenate [boundary] => pantothenate [extracellular] | several | - | - | -
HMR_9146 | folate [extracellular] => folate [boundary] | several | - | - | -
(reversible) | folate [boundary] => folate [extracellular] | several | - | - | -
HMR_9150 | chloride [extracellular] => chloride [boundary] | several | - | - | -
(reversible) | chloride [boundary] => chloride [extracellular] | several | - | - | -
HMR_9151 | alpha-tocopherol [extracellular] => alpha-tocopherol [boundary] | several | - | - | -
(reversible) | alpha-tocopherol [boundary] => alpha-tocopherol [extracellular] | several | - | - | -
HMR_9152 | alpha-tocotrienol [extracellular] => alpha-tocotrienol [boundary] | several | - | - | -
(reversible) | alpha-tocotrienol [boundary] => alpha-tocotrienol [extracellular] | several | - | - | -
HMR_9153 | gamma-tocopherol [extracellular] => gamma-tocopherol [boundary] | several | - | - | -
(reversible) | gamma-tocopherol [boundary] => gamma-tocopherol [extracellular] | several | - | - | -
HMR_9154 | gamma-tocotrienol [extracellular] => gamma-tocotrienol [boundary] | several | - | - | -
(reversible) | gamma-tocotrienol [boundary] => gamma-tocotrienol [extracellular] | several | - | - | -
HMR_9155 | ITP [extracellular] => ITP [boundary] | several | - | - | -
(reversible) | ITP [boundary] => ITP [extracellular] | several | - | - | -
HMR_9156 | dITP [extracellular] => dITP [boundary] | several | - | - | -
(reversible) | dITP [boundary] => dITP [extracellular] | several | - | - | -
HMR_9158 | ascorbate [extracellular] => ascorbate [boundary] | several | - | - | -
(reversible) | ascorbate [boundary] => ascorbate [extracellular] | several | - | - | -
HMR_9159 | thiamin [extracellular] => thiamin [boundary] | several | - | - | -
(reversible) | thiamin [boundary] => thiamin [extracellular] | several | - | - | -
HMR_9160 | hydrogen-cyanide [extracellular] => hydrogen-cyanide [boundary] | several | - | - | -
(reversible) | hydrogen-cyanide [boundary] => hydrogen-cyanide [extracellular] | several | - | - | -
HMR_9161 | homoserine [extracellular] => homoserine [boundary] | several | - | - | -
(reversible) | homoserine [boundary] => homoserine [extracellular] | several | - | - | -
HMR_9165 | oxalate [extracellular] => oxalate [boundary] | several | - | - | -
(reversible) | oxalate [boundary] => oxalate [extracellular] | several | - | - | -
HMR_9166 | chitin-component [extracellular] => chitin-component [boundary] | several | - | - | -
(reversible) | chitin-component [boundary] => chitin-component [extracellular] | several | - | - | -
HMR_9167 | lipoic acid [extracellular] => lipoic acid [boundary] | several | - | - | -
(reversible) | lipoic acid [boundary] => lipoic acid [extracellular] | several | - | - | -
HMR_9168 | glucosamine [extracellular] => glucosamine [boundary] | several | - | - | -
(reversible) | glucosamine [boundary] => glucosamine [extracellular] | several | - | - | -
HMR_9169 | selenate [extracellular] => selenate [boundary] | several | - | - | -
(reversible) | selenate [boundary] => selenate [extracellular] | several | - | - | -
HMR_9171 | 2-acetyl-1-alkyl-sn-glycero-3-phosphocholine [extracellular] => 2-acetyl-1-alkyl-sn-glycero-3-phosphocholine [boundary] | several | - | - | -
(reversible) | 2-acetyl-1-alkyl-sn-glycero-3-phosphocholine [boundary] => 2-acetyl-1-alkyl-sn-glycero-3-phosphocholine [extracellular] | several | - | - | -
HMR_9201 | citrulline [extracellular] => citrulline [boundary] | several | - | - | -
(reversible) | citrulline [boundary] => citrulline [extracellular] | several | - | - | -
HMR_9203 | D-xylose [extracellular] => D-xylose [boundary] | several | - | - | -
(reversible) | D-xylose [boundary] => D-xylose [extracellular] | several | - | - | -
HMR_9204 | glycophosphatidylinositol-(GPI)-anchored-protein-precursor [extracellular] => glycophosphatidylinositol-(GPI)-anchored-protein-precursor [boundary] | several | - | - | -
(reversible) | glycophosphatidylinositol-(GPI)-anchored-protein-precursor [boundary] => glycophosphatidylinositol-(GPI)-anchored-protein-precursor [extracellular] | several | - | - | -
HMR_9205 | 10-formyl-THF [extracellular] => 10-formyl-THF [boundary] | several | - | - | -
(reversible) | 10-formyl-THF [boundary] => 10-formyl-THF [extracellular] | several | - | - | -
HMR_9206 | 10-formyl-THF-glu(5) [extracellular] => 10-formyl-THF-glu(5) [boundary] | several | - | - | -
(reversible) | 10-formyl-THF-glu(5) [boundary] => 10-formyl-THF-glu(5) [extracellular] | several | - | - | -
HMR_9207 | 10-formyl-THF-glu(6) [extracellular] => 10-formyl-THF-glu(6) [boundary] | several | - | - | -
(reversible) | 10-formyl-THF-glu(6) [boundary] => 10-formyl-THF-glu(6) [extracellular] | several | - | - | -
HMR_9208 | 10-formyl-THF-glu(7) [extracellular] => 10-formyl-THF-glu(7) [boundary] | several | - | - | -
(reversible) | 10-formyl-THF-glu(7) [boundary] => 10-formyl-THF-glu(7) [extracellular] | several | - | - | -
HMR_9216 | 2-hydroxybutyrate [extracellular] => 2-hydroxybutyrate [boundary] | several | - | - | -
(reversible) | 2-hydroxybutyrate [boundary] => 2-hydroxybutyrate [extracellular] | several | - | - | -
HMR_9219 | L-dopa [extracellular] => L-dopa [boundary] | several | - | - | -
(reversible) | L-dopa [boundary] => L-dopa [extracellular] | several | - | - | -
HMR_9220 | cGMP [extracellular] => cGMP [boundary] | several | - | - | -
(reversible) | cGMP [boundary] => cGMP [extracellular] | several | - | - | -
HMR_9230 | 5alpha-dihydrotestosterone-glucuronide [extracellular] => 5alpha-dihydrotestosterone-glucuronide [boundary] | several | - | - | -
(reversible) | 5alpha-dihydrotestosterone-glucuronide [boundary] => 5alpha-dihydrotestosterone-glucuronide [extracellular] | several | - | - | -
HMR_9232 | pentaglutamyl-folate(DHF) [extracellular] => pentaglutamyl-folate(DHF) [boundary] | several | - | - | -
(reversible) | pentaglutamyl-folate(DHF) [boundary] => pentaglutamyl-folate(DHF) [extracellular] | several | - | - | -
HMR_9234 | 5-methyl-THF [extracellular] => 5-methyl-THF [boundary] | several | - | - | -
(reversible) | 5-methyl-THF [boundary] => 5-methyl-THF [extracellular] | several | - | - | -
HMR_9235 | pentaglutamyl-folate(THF) [extracellular] => pentaglutamyl-folate(THF) [boundary] | several | - | - | -
(reversible) | pentaglutamyl-folate(THF) [boundary] => pentaglutamyl-folate(THF) [extracellular] | several | - | - | -
HMR_9236 | hexaglutamyl-folate(DHF) [extracellular] => hexaglutamyl-folate(DHF) [boundary] | several | - | - | -
(reversible) | hexaglutamyl-folate(DHF) [boundary] => hexaglutamyl-folate(DHF) [extracellular] | several | - | - | -
HMR_9238 | hexaglutamyl-folate(THF) [extracellular] => hexaglutamyl-folate(THF) [boundary] | several | - | - | -
(reversible) | hexaglutamyl-folate(THF) [boundary] => hexaglutamyl-folate(THF) [extracellular] | several | - | - | -
HMR_9239 | heptaglutamyl-folate(DHF) [extracellular] => heptaglutamyl-folate(DHF) [boundary] | several | - | - | -
(reversible) | heptaglutamyl-folate(DHF) [boundary] => heptaglutamyl-folate(DHF) [extracellular] | several | - | - | -
HMR_9240 | heptaglutamyl-folate(THF) [extracellular] => heptaglutamyl-folate(THF) [boundary] | several | - | - | -
(reversible) | heptaglutamyl-folate(THF) [boundary] => heptaglutamyl-folate(THF) [extracellular] | several | - | - | -
HMR_9243 | acetone [extracellular] => acetone [boundary] | several | - | - | -
(reversible) | acetone [boundary] => acetone [extracellular] | several | - | - | -
HMR_9247 | acetylcholine [extracellular] => acetylcholine [boundary] | several | - | - | -
(reversible) | acetylcholine [boundary] => acetylcholine [extracellular] | several | - | - | -
HMR_9253 | adenine [extracellular] => adenine [boundary] | several | - | - | -
(reversible) | adenine [boundary] => adenine [extracellular] | several | - | - | -
HMR_9254 | adenosine [extracellular] => adenosine [boundary] | several | - | - | -
(reversible) | adenosine [boundary] => adenosine [extracellular] | several | - | - | -
HMR_9258 | 1-alkyl-2-lysoglycerol-3-phosphocholine [extracellular] => 1-alkyl-2-lysoglycerol-3-phosphocholine [boundary] | several | - | - | -
(reversible) | 1-alkyl-2-lysoglycerol-3-phosphocholine [boundary] => 1-alkyl-2-lysoglycerol-3-phosphocholine [extracellular] | several | - | - | -
HMR_9259 | AKG [extracellular] => AKG [boundary] | several | - | - | -
(reversible) | AKG [boundary] => AKG [extracellular] | several | - | - | -
HMR_9260 | beta-alanine [extracellular] => beta-alanine [boundary] | several | - | - | -
(reversible) | beta-alanine [boundary] => beta-alanine [extracellular] | several | - | - | -
HMR_9264 | androsterone-glucuronide [extracellular] => androsterone-glucuronide [boundary] | several | - | - | -
(reversible) | androsterone-glucuronide [boundary] => androsterone-glucuronide [extracellular] | several | - | - | -
HMR_9268 | 20alpha-hydroxy-4-pregnen-3-one [extracellular] => 20alpha-hydroxy-4-pregnen-3-one [boundary] | several | - | - | -
(reversible) | 20alpha-hydroxy-4-pregnen-3-one [boundary] => 20alpha-hydroxy-4-pregnen-3-one [extracellular] | several | - | - | -
HMR_9269 | aquacob(III)alamin [extracellular] => aquacob(III)alamin [boundary] | several | - | - | -
(reversible) | aquacob(III)alamin [boundary] => aquacob(III)alamin [extracellular] | several | - | - | -
HMR_9270 | L-arabinose [extracellular] => L-arabinose [boundary] | several | - | - | -
(reversible) | L-arabinose [boundary] => L-arabinose [extracellular] | several | - | - | -
HMR_9271 | bilirubin-bisglucuronoside [extracellular] => bilirubin-bisglucuronoside [boundary] | several | - | - | -
(reversible) | bilirubin-bisglucuronoside [boundary] => bilirubin-bisglucuronoside [extracellular] | several | - | - | -
HMR_9272 | bilirubin-monoglucuronoside [extracellular] => bilirubin-monoglucuronoside [boundary] | several | - | - | -
(reversible) | bilirubin-monoglucuronoside [boundary] => bilirubin-monoglucuronoside [extracellular] | several | - | - | -
HMR_9275 | cAMP [extracellular] => cAMP [boundary] | several | - | - | -
(reversible) | cAMP [boundary] => cAMP [extracellular] | several | - | - | -
HMR_9279 | cys-gly [extracellular] => cys-gly [boundary] | several | - | - | -
(reversible) | cys-gly [boundary] => cys-gly [extracellular] | several | - | - | -
HMR_9280 | cholate [extracellular] => cholate [boundary] | several | - | - | -
(reversible) | cholate [boundary] => cholate [extracellular] | several | - | - | -
HMR_9281 | glycocholate [extracellular] => glycocholate [boundary] | several | - | - | -
(reversible) | glycocholate [boundary] => glycocholate [extracellular] | several | - | - | -
HMR_9282 | taurocholate [extracellular] => taurocholate [boundary] | several | - | - | -
(reversible) | taurocholate [boundary] => taurocholate [extracellular] | several | - | - | -
HMR_9283 | glycochenodeoxycholate [extracellular] => glycochenodeoxycholate [boundary] | several | - | - | -
(reversible) | glycochenodeoxycholate [boundary] => glycochenodeoxycholate [extracellular] | several | - | - | -
HMR_9284 | taurochenodeoxycholate [extracellular] => taurochenodeoxycholate [boundary] | several | - | - | -
(reversible) | taurochenodeoxycholate [boundary] => taurochenodeoxycholate [extracellular] | several | - | - | -
HMR_9285 | cholesterol [extracellular] => cholesterol [boundary] | several | - | - | -
(reversible) | cholesterol [boundary] => cholesterol [extracellular] | several | - | - | -
HMR_9286 | citrate [extracellular] => citrate [boundary] | several | - | - | -
(reversible) | citrate [boundary] => citrate [extracellular] | several | - | - | -
HMR_9290 | creatine [extracellular] => creatine [boundary] | several | - | - | -
(reversible) | creatine [boundary] => creatine [extracellular] | several | - | - | -
HMR_9291 | cytosine [extracellular] => cytosine [boundary] | several | - | - | -
(reversible) | cytosine [boundary] => cytosine [extracellular] | several | - | - | -
HMR_9292 | L-carnitine [extracellular] => L-carnitine [boundary] | several | - | - | -
(reversible) | L-carnitine [boundary] => L-carnitine [extracellular] | several | - | - | -
HMR_9295 | cytidine [extracellular] => cytidine [boundary] | several | - | - | -
(reversible) | cytidine [boundary] => cytidine [extracellular] | several | - | - | -
HMR_9296 | deoxycytidine [extracellular] => deoxycytidine [boundary] | several | - | - | -
(reversible) | deoxycytidine [boundary] => deoxycytidine [extracellular] | several | - | - | -
HMR_9297 | deoxyadenosine [extracellular] => deoxyadenosine [boundary] | several | - | - | -
(reversible) | deoxyadenosine [boundary] => deoxyadenosine [extracellular] | several | - | - | -
HMR_9300 | deoxyguanosine [extracellular] => deoxyguanosine [boundary] | several | - | - | -
(reversible) | deoxyguanosine [boundary] => deoxyguanosine [extracellular] | several | - | - | -
HMR_9301 | dehydroascorbic acid [extracellular] => dehydroascorbic acid [boundary] | several | - | - | -
(reversible) | dehydroascorbic acid [boundary] => dehydroascorbic acid [extracellular] | several | - | - | -
HMR_9302 | dehydroepiandrosterone sulfate [extracellular] => dehydroepiandrosterone sulfate [boundary] | several | - | - | -
(reversible) | dehydroepiandrosterone sulfate [boundary] => dehydroepiandrosterone sulfate [extracellular] | several | - | - | -
HMR_9303 | dihydrofolate [extracellular] => dihydrofolate [boundary] | several | - | - | -
(reversible) | dihydrofolate [boundary] => dihydrofolate [extracellular] | several | - | - | -
HMR_9304 | digalactosylceramidesulfate [extracellular] => digalactosylceramidesulfate [boundary] | several | - | - | -
(reversible) | digalactosylceramidesulfate [boundary] => digalactosylceramidesulfate [extracellular] | several | - | - | -
HMR_9305 | deoxyinosine [extracellular] => deoxyinosine [boundary] | several | - | - | -
(reversible) | deoxyinosine [boundary] => deoxyinosine [extracellular] | several | - | - | -
HMR_9310 | deoxyuridine [extracellular] => deoxyuridine [boundary] | several | - | - | -
(reversible) | deoxyuridine [boundary] => deoxyuridine [extracellular] | several | - | - | -